Pentose phosphate pathway in an organism or community that the file does not name
Subsystem of LF_bin_27_pep (JianfengLiu1/Biohydrogen_GEMs_iMeta), a genome-scale metabolic model of an organism or community that the file does not name. It holds 10 reactions and 8 genes.
The model file names no subsystems; reactions are grouped by the subsystem or pathway that their identifiers have in BiGG, VMH, KEGG or MetaCyc, so a group may be only a fragment of its pathway.

reaction | equation | compartment | EC | gene rule | PMID
2-dehydro-3-deoxy-phosphogluconate aldolase | 2-Dehydro-3-deoxy-D-gluconate 6-phosphate => Glyceraldehyde 3-phosphate + Pyruvate | cytosol | 4.1.2.14, 4.1.2.55 | - | -
Transaldolase | Glyceraldehyde 3-phosphate + Sedoheptulose 7-phosphate <=> D-Erythrose 4-phosphate + D-Fructose 6-phosphate | cytosol | 2.2.1.2 | LF_bin_27_GM000696 or LF_bin_27_GM001133 | -
Sedoheptulose 1,7-bisphosphate D-glyceraldehyde-3-phosphate-lyase | Sedoheptulose 1,7-bisphosphate <=> Dihydroxyacetone phosphate + D-Erythrose 4-phosphate | cytosol | 4.1.2.13 | LF_bin_27_GM002078 | -
Glucose 6-phosphate dehydrogenase | D-Glucose 6-phosphate + Nicotinamide adenine dinucleotide phosphate <=> 6-phospho-D-glucono-1,5-lactone + H+ + Nicotinamide adenine dinucleotide phosphate - reduced | cytosol | 1.1.1.363, 1.1.1.49 | LF_bin_27_GM000783 | -
Glucose 6 phosphate isomerase | D-Glucose 6-phosphate <=> Beta D glucose 6 phosphate | cytosol | 5.1.3.15, 5.3.1.9 | - | -
Beta-D-Glucose-6-phosphate NADP+ 1-oxoreductase | Beta D glucose 6 phosphate + Nicotinamide adenine dinucleotide phosphate => 6-phospho-D-glucono-1,5-lactone + H+ + Nicotinamide adenine dinucleotide phosphate - reduced | cytosol | 1.1.1.363, 1.1.1.49 | LF_bin_27_GM000783 | -
Phosphogluconate dehydrogenase | 6-Phospho-D-gluconate + Nicotinamide adenine dinucleotide phosphate => CO2 + Nicotinamide adenine dinucleotide phosphate - reduced + D-Ribulose 5-phosphate | cytosol | 1.1.1.351, 1.1.1.44 | LF_bin_27_GM000782 | -
Ribulose 5-phosphate 3-epimerase | D-Ribulose 5-phosphate <=> D-Xylulose 5-phosphate | cytosol | 5.1.3.1 | LF_bin_27_GM000189 | -
Ribose-5-phosphate isomerase | Alpha-D-Ribose 5-phosphate <=> D-Ribulose 5-phosphate | cytosol | 5.3.1.6 | LF_bin_27_GM001540 | -
Phosphofructokinase (s7p) | ATP + Sedoheptulose 7-phosphate => ADP + H+ + Sedoheptulose 1,7-bisphosphate | cytosol | 2.7.1.11 | LF_bin_27_GM000146 | -

Genes: LF_bin_27_GM002078, LF_bin_27_GM000783, LF_bin_27_GM000782, LF_bin_27_GM000146, LF_bin_27_GM000189, LF_bin_27_GM001540, LF_bin_27_GM000696, LF_bin_27_GM001133